One subsystem of model1 (rafaefarrukh/BSc_Thesis), a genome-scale metabolic model of an organism or community that the file does not name: 6 reactions and 9 genes.
The model file names no subsystems; reactions are grouped by the subsystem or pathway that their identifiers have in BiGG, VMH, KEGG or MetaCyc, so a group may be only a fragment of its pathway.

reaction | equation | compartment | EC | gene rule | PMID
Acyl-CoA dehydrogenase (butanoyl-CoA) | Crotonoyl-CoA + H+ + Nicotinamide adenine dinucleotide - reduced => Butanoyl-CoA + Nicotinamide adenine dinucleotide | cytosol | 1.3.1.44, 1.3.1.9, 1.3.99.2 | MPDKNC_00492 or MPDKNC_02960 or MPDKNC_03512 or MPDKNC_04191 or MPDKNC_04192 | -
Acyl-CoA dehydrogenase (hexanoyl-CoA) | H+ + Trans-Hex-2-enoyl-CoA + Nicotinamide adenine dinucleotide - reduced <=> Hexanoyl-CoA (n-C6:0CoA) + Nicotinamide adenine dinucleotide | cytosol | 1.3.1.44 | MPDKNC_04191 or MPDKNC_04192 | -
Acyl-CoA dehydrogenase (octanoyl-CoA) | Nicotinamide adenine dinucleotide + Octanoyl-CoA (n-C8:0CoA) <=> H+ + Nicotinamide adenine dinucleotide - reduced + Trans-Oct-2-enoyl-CoA | cytosol | 1.3.99.3 | MPDKNC_04191 or MPDKNC_04192 | -
Fatty acid  CoA ligase  tetradecanoate | ATP + Coenzyme A + Tetradecanoate (n-C14:0) => AMP + Diphosphate + Tetradecanoyl-CoA (n-C14:0CoA) | cytosol | - | MPDKNC_01656 or MPDKNC_02507 or MPDKNC_03171 or MPDKNC_04384 | -
Acyl-CoA dehydrogenase (tetradecanoyl-CoA) | Nicotinamide adenine dinucleotide + Tetradecanoyl-CoA (n-C14:0CoA) <=> H+ + Nicotinamide adenine dinucleotide - reduced + Trans-Tetradec-2-enoyl-CoA | cytosol | 1.3.99.3 | MPDKNC_04191 or MPDKNC_04192 | -
Fatty acid  CoA ligase  octadecanoate | ATP + Coenzyme A + Octadecanoate (n-C18:0) <=> AMP + Diphosphate + Stearyl CoA n C180CoA | cytosol | 6.2.1.3 | MPDKNC_01656 or MPDKNC_02507 or MPDKNC_03171 or MPDKNC_04384 | -

Subsystem: Fatty Acid Degradation